One subsystem of AGORA2 Salmonella enterica subsp enterica serovar Enteritidis str 639016 6, a genome-scale metabolic model of Salmonella enterica subsp enterica serovar Enteritidis str 639016 6, version 2.01: 406 reactions (part 1 of 2).

1. (S)-propane-1,2-diol diffusion extracellular to periplasm
   (S)-propane-1,2-diol [extracellular space] ⇌ (S)-propane-1,2-diol [periplasm]

2. S-Propane-1,2-diol facilitated transport, periplasmatic
   (S)-propane-1,2-diol [periplasm] ⇌ (S)-propane-1,2-diol [cytosol]

3. 1,5-Diaminopentane diffusion extracellular to periplasm
   1,5-Diaminopentane [extracellular space] ⇌ 1,5-Diaminopentane [periplasm]

4. Lysine/Cadaverine antiporter, periplasmatic
   1,5-Diaminopentane [cytosol] + proton [periplasm] + L-lysine [periplasm] ⇌ 1,5-Diaminopentane [periplasm] + proton [cytosol] + L-lysine [cytosol]

5. L-lysine reversible transport via proton symport, periplasmatic
   proton [periplasm] + L-lysine [periplasm] ⇌ proton [cytosol] + L-lysine [cytosol]

6. L-lysine transport out via proton antiport (cytoplasm to extracellular), periplasmatic
   proton [periplasm] + L-lysine [cytosol] → proton [cytosol] + L-lysine [periplasm]

7. L-lysine diffusion extracellular to periplasm
   L-lysine [extracellular space] ⇌ L-lysine [periplasm]

8. 1,5-Diaminopentane (cadaverine) export, periplasmatic
   1,5-Diaminopentane [cytosol] → 1,5-Diaminopentane [periplasm]

9. 2-Dehydro-3-deoxy-D-gluconate diffusion extracellular to periplasm
   2-Dehydro-3-deoxy-D-gluconate [extracellular space] ⇌ 2-Dehydro-3-deoxy-D-gluconate [periplasm]

10. 2-dehydro-3-deoxy-D-gluconate transport via proton symport, reversible, periplasmatic
   2-Dehydro-3-deoxy-D-gluconate [periplasm] + proton [periplasm] ⇌ 2-Dehydro-3-deoxy-D-gluconate [cytosol] + proton [cytosol]

11. 2-Demethylmenaquinone 8 diffusion extracellular to periplasm
   2-Demethylmenaquinone 8 [extracellular space] ⇌ 2-Demethylmenaquinone 8 [periplasm]

12. 2-Demethylmenaquinone 8 uptake via ABC transporter, periplasmatic
   2-Demethylmenaquinone 8 [periplasm] + ATP [cytosol] + Water [cytosol] → 2-Demethylmenaquinone 8 [cytosol] + ADP [cytosol] + proton [cytosol] + hydrogenphosphate [cytosol]

13. (3,4-dihydroxyphenyl)acetate diffusion extracellular to periplasm
   (3,4-dihydroxyphenyl)acetate [extracellular space] ⇌ (3,4-dihydroxyphenyl)acetate [periplasm]

14. (3,4-dihydroxyphenyl)acetate transport in via proton symport reversible, periplasmatic
   (3,4-dihydroxyphenyl)acetate [periplasm] + proton [periplasm] ⇌ (3,4-dihydroxyphenyl)acetate [cytosol] + proton [cytosol]

15. L-dopa diffusion extracellular to periplasm
   L-dopa [extracellular space] ⇌ L-dopa [periplasm]

16. L-Dopa/Dopamine antiport, periplasmatic
   L-dopa [periplasm] + Dopamine [cytosol] ⇌ L-dopa [cytosol] + Dopamine [periplasm]

17. Dopamine diffusion extracellular to periplasm
   Dopamine [extracellular space] ⇌ Dopamine [periplasm]

18. 3-Hydroxyphenylacetate diffusion extracellular to periplasm
   3-Hydroxyphenylacetate [extracellular space] ⇌ 3-Hydroxyphenylacetate [periplasm]

19. 3-Hydroxyphenylacetate transport in via proton symport reversible, periplasmatic
   3-Hydroxyphenylacetate [periplasm] + proton [periplasm] ⇌ 3-Hydroxyphenylacetate [cytosol] + proton [cytosol]

20. 4-Aminobutanoate diffusion extracellular to periplasm
   4-Aminobutanoate [extracellular space] ⇌ 4-Aminobutanoate [periplasm]

21. Transport of 4-Aminobutyrate  via Proton Symport, Reversible, periplasmatic
   4-Aminobutanoate [periplasm] + proton [periplasm] ⇌ 4-Aminobutanoate [cytosol] + proton [cytosol]

22. 5-aminosalicylic acid (Mesalamine) diffusion extracellular to periplasm
   5-Aminosalicylic Acid (Mesalamine) [extracellular space] ⇌ 5-Aminosalicylic Acid (Mesalamine) [periplasm]

23. 5-aminosalicylic acid permease, periplasmatic
   5-Aminosalicylic Acid (Mesalamine) [periplasm] ⇌ 5-Aminosalicylic Acid (Mesalamine) [cytosol]

24. 5-Fluorouracil diffusion extracellular to periplasm
   5-Fluorouracil [extracellular space] ⇌ 5-Fluorouracil [periplasm]

25. 5-Fluorouracil transport via Faciliated Diffusion, periplasmatic
   5-Fluorouracil [periplasm] ⇌ 5-Fluorouracil [cytosol]

26. 7-Aminoclonazepam diffusion extracellular to periplasm
   7-Aminoclonazepam [extracellular space] ⇌ 7-Aminoclonazepam [periplasm]

27. N-Acetyl-5-Aminosalicylic Acid permease, periplasmatic
   N-Acetyl-5-Aminosalicylic Acid [cytosol] ⇌ N-Acetyl-5-Aminosalicylic Acid [periplasm]

28. N-Acetyl-5-Aminosalicylic Acid diffusion extracellular to periplasm
   N-Acetyl-5-Aminosalicylic Acid [extracellular space] ⇌ N-Acetyl-5-Aminosalicylic Acid [periplasm]

29. acetaldehyde diffusion extracellular to periplasm
   Acetaldehyde [extracellular space] ⇌ Acetaldehyde [periplasm]

30. Acetaldehyde Reversible Transport, periplasmatic
   Acetaldehyde [periplasm] ⇌ Acetaldehyde [cytosol]

31. N-acetyl-D-glucosamine diffusion extracellular to periplasm
   N-acetyl-D-glucosamine [extracellular space] ⇌ N-acetyl-D-glucosamine [periplasm]

32. N-acetylglucosamine transport via proton symport irreversible, periplasmatic
   N-acetyl-D-glucosamine [periplasm] + proton [periplasm] → N-acetyl-D-glucosamine [cytosol] + proton [cytosol]

33. N-Acetyl-D-glucosamine transport via PEP:Pyr PTS, periplasmatic
   N-acetyl-D-glucosamine [periplasm] + Phosphoenolpyruvate [cytosol] → N-acetyl-D-glucosamine 6-phosphate(2-) [cytosol] + Pyruvate [cytosol]

34. Transport of Pyruvate Reversible via Proton Symport, periplasmatic
   proton [periplasm] + Pyruvate [periplasm] ⇌ proton [cytosol] + Pyruvate [cytosol]

35. N-Acetylisoniazid permease, periplasmatic
   N-Acetylisoniazid [cytosol] ⇌ N-Acetylisoniazid [periplasm]

36. N-Acetylisoniazid diffusion extracellular to periplasm
   N-Acetylisoniazid [extracellular space] ⇌ N-Acetylisoniazid [periplasm]

37. N-acetylneuraminate diffusion extracellular to periplasm
   N-acetylneuraminate [extracellular space] ⇌ N-acetylneuraminate [periplasm]

38. N-acetylneuraminic acid uptake via ABC transporter, periplasmatic
   N-acetylneuraminate [periplasm] + ATP [cytosol] + Water [cytosol] → N-acetylneuraminate [cytosol] + ADP [cytosol] + proton [cytosol] + hydrogenphosphate [cytosol]

39. acetate diffusion extracellular to periplasm
   Acetate [extracellular space] ⇌ Acetate [periplasm]

40. acetate transporter, periplasmatic
   Acetate [periplasm] ⇌ Acetate [cytosol]

41. Adenine diffusion extracellular to periplasm
   Adenine [extracellular space] ⇌ Adenine [periplasm]

42. Adenosylcobalamin diffusion extracellular to periplasm
   Adenosylcobalamin [extracellular space] ⇌ Adenosylcobalamin [periplasm]

43. Adenosylcobalamin transport via ABC system, periplasmatic
   Adenosylcobalamin [periplasm] + ATP [cytosol] + Water [cytosol] → Adenosylcobalamin [cytosol] + ADP [cytosol] + proton [cytosol] + hydrogenphosphate [cytosol]

44. Release of B12 by SIMPle Diffusion, periplasmatic
   Adenosylcobalamin [cytosol] → Adenosylcobalamin [periplasm]

45. 2-Oxoglutarate diffusion extracellular to periplasm
   2-Oxoglutarate [extracellular space] ⇌ 2-Oxoglutarate [periplasm]

46. 2-oxoglutarate reversible transport via symport, periplasmatic
   2-Oxoglutarate [periplasm] + proton [periplasm] ⇌ 2-Oxoglutarate [cytosol] + proton [cytosol]

47. L-alanyl-L-aspartate diffusion extracellular to periplasm
   L-alanyl-L-aspartate [extracellular space] ⇌ L-alanyl-L-aspartate [periplasm]

48. L-alanyl-L-aspartate transport via ABC system, periplasmatic
   L-alanyl-L-aspartate [periplasm] + ATP [cytosol] + Water [cytosol] → ADP [cytosol] + L-alanyl-L-aspartate [cytosol] + proton [cytosol] + hydrogenphosphate [cytosol]

49. L-alanyl-L-glutamine diffusion extracellular to periplasm
   L-alanyl-L-glutamine [extracellular space] ⇌ L-alanyl-L-glutamine [periplasm]

50. L-alanyl-L-glutamine transport via ABC system, periplasmatic
   L-alanyl-L-glutamine [periplasm] + ATP [cytosol] + Water [cytosol] → ADP [cytosol] + L-alanyl-L-glutamine [cytosol] + proton [cytosol] + hydrogenphosphate [cytosol]

51. L-alanyl-L-glutamate diffusion extracellular to periplasm
   L-alanyl-L-glutamate [extracellular space] ⇌ L-alanyl-L-glutamate [periplasm]

52. L-alanyl-L-glutamate transport via ABC system, periplasmatic
   L-alanyl-L-glutamate [periplasm] + ATP [cytosol] + Water [cytosol] → ADP [cytosol] + L-alanyl-L-glutamate [cytosol] + proton [cytosol] + hydrogenphosphate [cytosol]

53. L-alanylglycine diffusion extracellular to periplasm
   L-alanylglycine [extracellular space] ⇌ L-alanylglycine [periplasm]

54. L-alanylglycine transport via ABC system, periplasmatic
   L-alanylglycine [periplasm] + ATP [cytosol] + Water [cytosol] → ADP [cytosol] + L-alanylglycine [cytosol] + proton [cytosol] + hydrogenphosphate [cytosol]

55. L-alanyl-L-histidine diffusion extracellular to periplasm
   L-alanyl-L-histidine [extracellular space] ⇌ L-alanyl-L-histidine [periplasm]

56. L-alanyl-L-histidine transport via ABC system, periplasmatic
   L-alanyl-L-histidine [periplasm] + ATP [cytosol] + Water [cytosol] → ADP [cytosol] + L-alanyl-L-histidine [cytosol] + proton [cytosol] + hydrogenphosphate [cytosol]

57. L-alanyl-L-leucine diffusion extracellular to periplasm
   L-alanyl-L-leucine [extracellular space] ⇌ L-alanyl-L-leucine [periplasm]

58. L-alanyl-L-leucine transport via ABC system, periplasmatic
   L-alanyl-L-leucine [periplasm] + ATP [cytosol] + Water [cytosol] → ADP [cytosol] + L-alanyl-L-leucine [cytosol] + proton [cytosol] + hydrogenphosphate [cytosol]

59. L-alanyl-L-threonine diffusion extracellular to periplasm
   L-alanyl-L-threonine [extracellular space] ⇌ L-alanyl-L-threonine [periplasm]

60. L-alanyl-L-threonine transport via ABC system, periplasmatic
   L-alanyl-L-threonine [periplasm] + ATP [cytosol] + Water [cytosol] → ADP [cytosol] + L-alanyl-L-threonine [cytosol] + proton [cytosol] + hydrogenphosphate [cytosol]

61. D-alanine diffusion extracellular to periplasm
   D-alanine [extracellular space] ⇌ D-alanine [periplasm]

62. D-Alanine Transport via Proton Symport, periplasmatic
   D-alanine [periplasm] + proton [periplasm] ⇌ D-alanine [cytosol] + proton [cytosol]

63. L-alanine diffusion extracellular to periplasm
   L-alanine [extracellular space] ⇌ L-alanine [periplasm]

64. Transport of Alanine via Pat4, periplasmatic
   L-alanine [periplasm] ⇌ L-alanine [cytosol]

65. L-alanine transport in via proton symport, periplasmatic
   L-alanine [periplasm] + proton [periplasm] → L-alanine [cytosol] + proton [cytosol]

66. Allantoin diffusion extracellular to periplasm
   Allantoin [extracellular space] ⇌ Allantoin [periplasm]

67. Allatoin transport in via proton symport, periplasmatic
   Allantoin [periplasm] + proton [periplasm] ⇌ Allantoin [cytosol] + proton [cytosol]

68. 7-Amino Nitrozepam diffusion extracellular to periplasm
   7-Amino Nitrozepam [extracellular space] ⇌ 7-Amino Nitrozepam [periplasm]

69. L-arabinose diffusion extracellular to periplasm
   L-arabinose [extracellular space] ⇌ L-arabinose [periplasm]

70. L-arabinose transport via ABC system, periplasmatic, EC 3.6.3.17
   L-arabinose [periplasm] + ATP [cytosol] + Water [cytosol] → ADP [cytosol] + L-arabinose [cytosol] + proton [cytosol] + hydrogenphosphate [cytosol]

71. Arbutin diffusion extracellular to periplasm
   Arbutin [extracellular space] ⇌ Arbutin [periplasm]

72. arbutin transport via PEP:Pyr PTS, periplasmatic
   Arbutin [periplasm] + Phosphoenolpyruvate [cytosol] → Arbutin 6-phosphate [cytosol] + Pyruvate [cytosol]

73. L-arginine diffusion extracellular to periplasm
   L-arginine [extracellular space] ⇌ L-arginine [periplasm]

74. Y+Lat2 Utilized Transport, periplasmatic
   L-arginine [periplasm] + Ornithine [cytosol] ⇌ L-arginine [cytosol] + Ornithine [periplasm]

75. ornithine transport via ABC system, periplasmatic, EC 3.6.3.21
   ATP [cytosol] + Water [cytosol] + Ornithine [periplasm] → ADP [cytosol] + proton [cytosol] + Ornithine [cytosol] + hydrogenphosphate [cytosol]

76. orntithine reversible transport in via proton symport, periplasmatic
   proton [periplasm] + Ornithine [periplasm] ⇌ proton [cytosol] + Ornithine [cytosol]

77. putrescine/ornithine antiporter, periplasmatic
   Ornithine [cytosol] + Putrescine [periplasm] ⇌ Ornithine [periplasm] + Putrescine [cytosol]

78. Ornithine diffusion extracellular to periplasm
   Ornithine [extracellular space] ⇌ Ornithine [periplasm]

79. L-aspartate diffusion extracellular to periplasm
   L-aspartate [extracellular space] ⇌ L-aspartate [periplasm]

80. L-aspartate transport via ABC system, periplasmatic, EC 3.6.3.21
   L-aspartate [periplasm] + ATP [cytosol] + Water [cytosol] → ADP [cytosol] + L-aspartate [cytosol] + proton [cytosol] + hydrogenphosphate [cytosol]

81. Aspartate transport via proton symport (2 H) irreversible, periplasmatic
   L-aspartate [periplasm] + 2 proton [periplasm] → L-aspartate [cytosol] + 2 proton [cytosol]

82. L-asparate transport via proton symport (3 H), periplasmatic
   L-aspartate [periplasm] + 3 proton [periplasm] → L-aspartate [cytosol] + 3 proton [cytosol]

83. (R)-3-hydroxybutyrate diffusion extracellular to periplasm
   (R)-3-hydroxybutyrate [extracellular space] ⇌ (R)-3-hydroxybutyrate [periplasm]

84. Transport of (R)-3-hydroxybutanoate [extraorganism-cytosol](passive), periplasmatic
   (R)-3-hydroxybutyrate [periplasm] ⇌ (R)-3-hydroxybutyrate [cytosol]

85. Benzamide transport via proton symport, periplasm
   Benzamide [periplasm] + proton [periplasm] ⇌ Benzamide [cytosol] + proton [cytosol]

86. beta-glucuronidase reaction product export Benzoate, periplasmatic
   benzoate [cytosol] → benzoate [periplasm]

87. benzoate diffusion extracellular to periplasm
   benzoate [extracellular space] ⇌ benzoate [periplasm]

88. calcium(2+) diffusion extracellular to periplasm, EC 3.6.3.8
   calcium(2+) [extracellular space] ⇌ calcium(2+) [periplasm]

89. Calcium transport via proton antiport, irreversible, periplasmatic
   calcium(2+) [periplasm] + proton [cytosol] → calcium(2+) [cytosol] + proton [periplasm]

90. Cob(I)alamin diffusion extracellular to periplasm
   Cob(I)alamin [extracellular space] ⇌ Cob(I)alamin [periplasm]

91. Cob(1)alamin transport via ABC system, periplasmatic, EC 3.6.3.33
   ATP [cytosol] + Cob(I)alamin [periplasm] + Water [cytosol] → ADP [cytosol] + Cob(I)alamin [cytosol] + proton [cytosol] + hydrogenphosphate [cytosol]

92. Cobalamin secretion, periplasmatic
   Cob(I)alamin [cytosol] → Cob(I)alamin [periplasm]

93. Cob(II)alamin diffusion extracellular to periplasm
   Cob(II)alamin [extracellular space] ⇌ Cob(II)alamin [periplasm]

94. Cob(II)alamin transport via ABC system, periplasmatic
   ATP [cytosol] + Cob(II)alamin [periplasm] + Water [cytosol] → ADP [cytosol] + Cob(II)alamin [cytosol] + proton [cytosol] + hydrogenphosphate [cytosol]

95. cadmium transport out via ABC system, periplasmatic
   ATP [cytosol] + Cadmium [cytosol] + Water [cytosol] → ADP [cytosol] + Cadmium [periplasm] + proton [cytosol] + hydrogenphosphate [cytosol]

96. Cadmium diffusion extracellular to periplasm
   Cadmium [extracellular space] ⇌ Cadmium [periplasm]

97. L-cysteinylglycine diffusion extracellular to periplasm
   L-cysteinylglycine [extracellular space] ⇌ L-cysteinylglycine [periplasm]

98. L-cysteinylglycine transport via ABC system, periplasmatic
   ATP [cytosol] + L-cysteinylglycine [periplasm] + Water [cytosol] → ADP [cytosol] + L-cysteinylglycine [cytosol] + proton [cytosol] + hydrogenphosphate [cytosol]

99. Chloramphenicol diffusion extracellular to periplasm
   Chloramphenicol [extracellular space] ⇌ Chloramphenicol [periplasm]

100. Citrate diffusion extracellular to periplasm
   Citrate [extracellular space] ⇌ Citrate [periplasm]

101. citrate transport in via proton symport, periplasmatic
   Citrate [periplasm] + proton [periplasm] → Citrate [cytosol] + proton [cytosol]

102. Citrate transport via succinate antiport, periplasmatic
   Citrate [periplasm] + Succinate [cytosol] ⇌ Citrate [cytosol] + Succinate [periplasm]

103. succinate transport via proton symport (2 H), periplasmatic
   2 proton [periplasm] + Succinate [periplasm] → 2 proton [cytosol] + Succinate [cytosol]

104. Succinate transport via diffusion, periplasmatic
   Succinate [cytosol] ⇌ Succinate [periplasm]

105. Succintate transport via proton symport (3 H), periplasmatic
   3 proton [periplasm] + Succinate [periplasm] → 3 proton [cytosol] + Succinate [cytosol]

106. Succinate diffusion extracellular to periplasm
   Succinate [extracellular space] ⇌ Succinate [periplasm]

107. Chloride diffusion extracellular to periplasm
   Chloride [extracellular space] ⇌ Chloride [periplasm]

108. Major Facilitator(MFS) TCDB:2.A.1.14.6, periplasmatic
   Chloride [periplasm] ⇌ Chloride [cytosol]

109. carbon dioxide diffusion extracellular to periplasm
   Carbon dioxide [extracellular space] ⇌ Carbon dioxide [periplasm]

110. CO2 Transporter via Diffusion, periplasmatic
   Carbon dioxide [periplasm] ⇌ Carbon dioxide [cytosol]

111. Co2+ diffusion extracellular to periplasm
   Co2+ [extracellular space] ⇌ Co2+ [periplasm]

112. cobalt transport in/out via permease (no H+), periplasmatic
   Co2+ [cytosol] ⇌ Co2+ [periplasm]

113. L-Carnitine diffusion extracellular to periplasm
   L-Carnitine [extracellular space] ⇌ L-Carnitine [periplasm]

114. Carnitine/butyrobetaine antiporter, periplasmatic
   L-Carnitine [periplasm] + gamma-butyrobetaine [cytosol] ⇌ L-Carnitine [cytosol] + gamma-butyrobetaine [periplasm]

115. gamma-butyrobetaine diffusion extracellular to periplasm
   gamma-butyrobetaine [extracellular space] ⇌ gamma-butyrobetaine [periplasm]

116. cytosine diffusion extracellular to periplasm
   cytosine [extracellular space] ⇌ cytosine [periplasm]

117. cytosine transport in via proton symport, periplasmatic
   cytosine [periplasm] + proton [periplasm] → cytosine [cytosol] + proton [cytosol]

118. crotonobetaine diffusion extracellular to periplasm
   crotonobetaine [extracellular space] ⇌ crotonobetaine [periplasm]

119. Crotonobetaine transport, periplasmatic
   crotonobetaine [cytosol] → crotonobetaine [periplasm]

120. Cu2+ diffusion extracellular to periplasm
   Cu2+ [extracellular space] ⇌ Cu2+ [periplasm]

121. Copper transport via ABC system, periplasmatic
   ATP [cytosol] + Cu2+ [periplasm] + Water [cytosol] → ADP [cytosol] + Cu2+ [cytosol] + proton [cytosol] + hydrogenphosphate [cytosol]

122. Copper export via ATPase, periplasmatic
   ATP [cytosol] + Cu2+ [cytosol] + Water [cytosol] → ADP [cytosol] + Cu2+ [periplasm] + proton [cytosol] + hydrogenphosphate [cytosol]

123. L-cysteine diffusion extracellular to periplasm
   L-cysteine [extracellular space] ⇌ L-cysteine [periplasm]

124. L-cysteine reversible transport via proton symport, periplasmatic
   L-cysteine [periplasm] + proton [periplasm] ⇌ L-cysteine [cytosol] + proton [cytosol]

125. Clonazepam diffusion extracellular to periplasm
   Clonazepam [extracellular space] ⇌ Clonazepam [periplasm]

126. Gemcitabine diffusion extracellular to periplasm
   Gemcitabine [extracellular space] ⇌ Gemcitabine [periplasm]

127. Cytidine Deaminase (Gemcitabine), periplasmatic
   Gemcitabine + Water + proton → 2,2-Difluorodeoxyuridine + Ammonium  (periplasm)

128. 2,2-Difluorodeoxyuridine diffusion extracellular to periplasm
   2,2-Difluorodeoxyuridine [extracellular space] ⇌ 2,2-Difluorodeoxyuridine [periplasm]

129. Dimethyl sulfoxide diffusion extracellular to periplasm
   Dimethyl sulfoxide [extracellular space] ⇌ Dimethyl sulfoxide [periplasm]

130. Dimethyl sulfide diffusion extracellular to periplasm
   Dimethyl sulfide [extracellular space] ⇌ Dimethyl sulfide [periplasm]

131. 2-deoxy-D-ribose diffusion extracellular to periplasm
   2-deoxy-D-ribose [extracellular space] ⇌ 2-deoxy-D-ribose [periplasm]

132. Deoxyribose transport via ABC system, periplasmatic
   ATP [cytosol] + 2-deoxy-D-ribose [periplasm] + Water [cytosol] → ADP [cytosol] + 2-deoxy-D-ribose [cytosol] + proton [cytosol] + hydrogenphosphate [cytosol]

133. etha[c] diffusion extracellular to periplasm
   Ethanolamine [extracellular space] ⇌ Ethanolamine [periplasm]

134. Ethanolamine transport in via proton symport, periplasmatic
   Ethanolamine [periplasm] + proton [periplasm] → Ethanolamine [cytosol] + proton [cytosol]

135. ethanol diffusion extracellular to periplasm
   Ethanol [extracellular space] ⇌ Ethanol [periplasm]

136. ethanol reversible transport via proton symport, periplasmatic
   Ethanol [periplasm] + proton [periplasm] ⇌ Ethanol [cytosol] + proton [cytosol]

137. 5-Fluorocytosine diffusion extracellular to periplasm
   5-Fluorocytosine [extracellular space] ⇌ 5-Fluorocytosine [periplasm]

138. 5-fluorocytosine transport via Faciliated Diffusion, periplasmatic
   5-Fluorocytosine [periplasm] ⇌ 5-Fluorocytosine [cytosol]

139. Fe2+ diffusion extracellular to periplasm
   Fe2+ [extracellular space] ⇌ Fe2+ [periplasm]

140. iron (II) transport via ABC system, periplasmatic
   ATP [cytosol] + Fe2+ [periplasm] + Water [cytosol] → ADP [cytosol] + Fe2+ [cytosol] + proton [cytosol] + hydrogenphosphate [cytosol]

141. Fe3+ diffusion extracellular to periplasm
   Fe3+ [extracellular space] ⇌ Fe3+ [periplasm]

142. iron (III) transport via ABC system, periplasmatic, EC 3.6.3.30
   ATP [cytosol] + Fe3+ [periplasm] + Water [cytosol] → ADP [cytosol] + Fe3+ [cytosol] + proton [cytosol] + hydrogenphosphate [cytosol]

143. Ferrichrome diffusion extracellular to periplasm
   Ferrichrome [extracellular space] ⇌ Ferrichrome [periplasm]

144. Ferrichrome transport via ABC module, periplasmatic, EC 3.6.3.34
   ATP [cytosol] + Ferrichrome [periplasm] + Water [cytosol] → ADP [cytosol] + Ferrichrome [cytosol] + proton [cytosol] + hydrogenphosphate [cytosol]

145. Formate diffusion extracellular to periplasm
   Formate [extracellular space] ⇌ Formate [periplasm]

146. formate transport in via proton symport, periplasmatic
   Formate [periplasm] + proton [periplasm] ⇌ Formate [cytosol] + proton [cytosol]

147. D-Fructose diffusion extracellular to periplasm
   D-Fructose [extracellular space] ⇌ D-Fructose [periplasm]

148. D-fructose transport via PEP:Pyr PTS, periplasmatic
   D-Fructose [periplasm] + Phosphoenolpyruvate [cytosol] → D-Fructose 1-phosphate [cytosol] + Pyruvate [cytosol]

149. L-Fucose 1-phosphate diffusion extracellular to periplasm
   L-Fucose 1-phosphate [extracellular space] ⇌ L-Fucose 1-phosphate [periplasm]

150. Fucose 1-phosphate transport via phosphate antiport, periplasmatic
   L-Fucose 1-phosphate [periplasm] + 2 hydrogenphosphate [cytosol] ⇌ L-Fucose 1-phosphate [cytosol] + 2 hydrogenphosphate [periplasm]

151. L-fucose diffusion extracellular to periplasm
   L-fucose [extracellular space] ⇌ L-fucose [periplasm]

152. L-fucose transport via proton symport (2 per proton), periplasmatic
   2 L-fucose [periplasm] + proton [periplasm] ⇌ 2 L-fucose [cytosol] + proton [cytosol]

153. Fumarate diffusion extracellular to periplasm
   Fumarate [extracellular space] ⇌ Fumarate [periplasm]

154. Fumarate transport via proton symport (2 H), periplasmatic
   Fumarate [periplasm] + 2 proton [periplasm] → Fumarate [cytosol] + 2 proton [cytosol]

155. fumarate reversible transport via symport, periplasmatic
   Fumarate [periplasm] + proton [periplasm] ⇌ Fumarate [cytosol] + proton [cytosol]

156. D-Glucose 6-phosphate diffusion extracellular to periplasm
   D-Glucose 6-phosphate [extracellular space] ⇌ D-Glucose 6-phosphate [periplasm]

157. Glucose-6-phosphate transport via phosphate antiport, periplasmatic
   D-Glucose 6-phosphate [periplasm] + 2 hydrogenphosphate [cytosol] → D-Glucose 6-phosphate [cytosol] + 2 hydrogenphosphate [periplasm]

158. D-Galactonate diffusion extracellular to periplasm
   D-Galactonate [extracellular space] ⇌ D-Galactonate [periplasm]

159. D-galactonate transport via proton symport, reversible, periplasmatic
   D-Galactonate [periplasm] + proton [periplasm] ⇌ D-Galactonate [cytosol] + proton [cytosol]

160. D-Galactarate diffusion extracellular to periplasm
   D-Galactarate [extracellular space] ⇌ D-Galactarate [periplasm]

161. galactarate transport in via proton symport, periplasmatic
   D-Galactarate [periplasm] + proton [periplasm] ⇌ D-Galactarate [cytosol] + proton [cytosol]

162. galactitol diffusion extracellular to periplasm
   galactitol [extracellular space] ⇌ galactitol [periplasm]

163. Galactitol transport via PEP:Pyr PTS, periplasmatic
   galactitol [periplasm] + Phosphoenolpyruvate [cytosol] → Galactitol 1-phosphate [cytosol] + Pyruvate [cytosol]

164. galacturonate transport in via proton symport, periplasmatic
   D-Galacturonate [cytosol] + proton [cytosol] ⇌ D-Galacturonate [periplasm] + proton [periplasm]

165. D-Galacturonate diffusion extracellular to periplasm
   D-Galacturonate [extracellular space] ⇌ D-Galacturonate [periplasm]

166. D-Galactose diffusion extracellular to periplasm
   D-Galactose [extracellular space] ⇌ D-Galactose [periplasm]

167. D-galactose transport via ABC system, periplasmatic, EC 3.6.3.17
   ATP [cytosol] + D-Galactose [periplasm] + Water [cytosol] → ADP [cytosol] + D-Galactose [cytosol] + proton [cytosol] + hydrogenphosphate [cytosol]

168. D-Galactose Transport via Proton Symport, periplasmatic
   D-Galactose [periplasm] + 2 proton [periplasm] ⇌ D-Galactose [cytosol] + 2 proton [cytosol]

169. D-Glucosamine diffusion extracellular to periplasm
   D-Glucosamine [extracellular space] ⇌ D-Glucosamine [periplasm]

170. D-glucosamine transport via PEP:Pyr PTS, periplasmatic
   D-Glucosamine [periplasm] + Phosphoenolpyruvate [cytosol] → D-Glucosamine 6-phosphate [cytosol] + Pyruvate [cytosol]

171. glucosamine transport (proton symport), periplasmatic
   D-Glucosamine [periplasm] + proton [periplasm] ⇌ D-Glucosamine [cytosol] + proton [cytosol]

172. gamma-butyrobetaine transport, periplasmatic
   gamma-butyrobetaine [cytosol] → gamma-butyrobetaine [periplasm]

173. glycolaldehyde diffusion extracellular to periplasm
   glycolaldehyde [extracellular space] ⇌ glycolaldehyde [periplasm]

174. Glycoaldehydye reversible transport, periplasmatic
   glycolaldehyde [periplasm] ⇌ glycolaldehyde [cytosol]

175. D-gluconate diffusion extracellular to periplasm
   D-gluconate [extracellular space] ⇌ D-gluconate [periplasm]

176. D-gluconate transport via proton symport, reversible, periplasmatic
   D-gluconate [periplasm] + proton [periplasm] ⇌ D-gluconate [cytosol] + proton [cytosol]

177. D-glucarate(2-) diffusion extracellular to periplasm
   D-glucarate(2-) [extracellular space] ⇌ D-glucarate(2-) [periplasm]

178. glucarate transport in via proton symport, periplasmatic
   D-glucarate(2-) [periplasm] + proton [periplasm] ⇌ D-glucarate(2-) [cytosol] + proton [cytosol]

179. D-glucuronate diffusion extracellular to periplasm
   D-glucuronate [extracellular space] ⇌ D-glucuronate [periplasm]

180. glucuronate transport in via proton symport, periplasmatic
   D-glucuronate [periplasm] + proton [periplasm] ⇌ D-glucuronate [cytosol] + proton [cytosol]

181. D-glucose diffusion extracellular to periplasm
   D-glucose [extracellular space] ⇌ D-glucose [periplasm]

182. D-glucose transport via ABC system, periplasmatic, EC 3.6.3.17
   ATP [cytosol] + D-glucose [periplasm] + Water [cytosol] → ADP [cytosol] + D-glucose [cytosol] + proton [cytosol] + hydrogenphosphate [cytosol]

183. D-glucose transport via PEP:Pyr PTS, periplasmatic
   D-glucose [periplasm] + Phosphoenolpyruvate [cytosol] → D-Glucose 6-phosphate [cytosol] + Pyruvate [cytosol]

184. D-glucose transport in via proton symport, periplasmatic
   D-glucose [periplasm] + proton [periplasm] → D-glucose [cytosol] + proton [cytosol]

185. L-glutamine diffusion extracellular to periplasm
   L-glutamine [extracellular space] ⇌ L-glutamine [periplasm]

186. L-glutamine transport via ABC system, periplasmatic, EC 3.6.3.21
   ATP [cytosol] + L-glutamine [periplasm] + Water [cytosol] → ADP [cytosol] + L-glutamine [cytosol] + proton [cytosol] + hydrogenphosphate [cytosol]

187. L-glutamate diffusion extracellular to periplasm
   L-glutamate [extracellular space] ⇌ L-glutamate [periplasm]

188. L-glutamate transport via ABC system, periplasmatic, EC 3.6.3.21
   ATP [cytosol] + L-glutamate [periplasm] + Water [cytosol] → ADP [cytosol] + L-glutamate [cytosol] + proton [cytosol] + hydrogenphosphate [cytosol]

189. L-glutamate transport via proton symport, reversible, periplasmatic
   L-glutamate [periplasm] + proton [periplasm] ⇌ L-glutamate [cytosol] + proton [cytosol]

190. Major Facilitator (Mfs) Tcdb:2.A.18.6.3, periplasmatic
   L-glutamate [periplasm] + Sodium [periplasm] → L-glutamate [cytosol] + Sodium [cytosol]

191. Glycyl-L-asparagine diffusion extracellular to periplasm
   Glycyl-L-asparagine [extracellular space] ⇌ Glycyl-L-asparagine [periplasm]

192. Glycyl-L-asparagine transport via ABC system, periplasmatic
   ATP [cytosol] + Glycyl-L-asparagine [periplasm] + Water [cytosol] → ADP [cytosol] + Glycyl-L-asparagine [cytosol] + proton [cytosol] + hydrogenphosphate [cytosol]

193. Glycyl-L-aspartate diffusion extracellular to periplasm
   Glycyl-L-aspartate [extracellular space] ⇌ Glycyl-L-aspartate [periplasm]

194. Glycyl-L-aspartate transport via ABC system, periplasmatic
   ATP [cytosol] + Glycyl-L-aspartate [periplasm] + Water [cytosol] → ADP [cytosol] + Glycyl-L-aspartate [cytosol] + proton [cytosol] + hydrogenphosphate [cytosol]

195. glycine betaine diffusion extracellular to periplasm
   glycine betaine [extracellular space] ⇌ glycine betaine [periplasm]

196. Glycine betaine transport via ABC system, periplasmatic
   ATP [cytosol] + glycine betaine [periplasm] + Water [cytosol] → ADP [cytosol] + glycine betaine [cytosol] + proton [cytosol] + hydrogenphosphate [cytosol]

197. Glycerol 3-phosphate diffusion extracellular to periplasm
   Glycerol 3-phosphate [extracellular space] ⇌ Glycerol 3-phosphate [periplasm]

198. sn-Glycerol 3-phosphate transport via ABC system, periplasmatic, EC 3.6.3.20
   ATP [cytosol] + Glycerol 3-phosphate [periplasm] + Water [cytosol] → ADP [cytosol] + Glycerol 3-phosphate [cytosol] + proton [cytosol] + hydrogenphosphate [cytosol]

199. glycerol-3-phosphate transport in via proton symport irreversible, periplasmatic
   Glycerol 3-phosphate [periplasm] + proton [periplasm] → Glycerol 3-phosphate [cytosol] + proton [cytosol]

200. Gly-Cys diffusion extracellular to periplasm
   Gly-Cys [extracellular space] ⇌ Gly-Cys [periplasm]

Subsystem: Transport, periplasmatic